SA_300T_an (abzuniga22/gem3): Transport, extracellular
Organism: an organism or community that the file does not name
24 reactions and 34 genes.
The model file names no subsystems; reactions are grouped by the subsystem or pathway that their identifiers have in BiGG, VMH, KEGG or MetaCyc, so a group may be only a fragment of its pathway.

1. Dipeptide transport via ABC system gly-asn (GLYASNabc)
   H2O [cytosol] + ATP [cytosol] + gly-asn-L [extracellular space] -> H+ [cytosol] + Phosphate [cytosol] + ADP [cytosol] + gly-asn-L [cytosol]
   Genes: USA300HOU_2458

2. Alanine-Sodium symporter (ALAt4)
   Sodium [extracellular space] + L-Alanine [extracellular space] <-> L-Alanine [cytosol] + Sodium [cytosol]
   Genes: USA300HOU_0971

3. L-alanine reversible transport via proton symport (ALAt2r)
   H+ [extracellular space] + L-Alanine [extracellular space] <-> H+ [cytosol] + L-Alanine [cytosol]
   Genes: USA300HOU_1290

4. glycerol transport via symport (GLYCt2)
   Glycerol [cytosol] <-> Glycerol [extracellular space]
   Genes: USA300HOU_1230

5. glycerol transport via channel (GLYCt)
   H+ [extracellular space] + Glycerol 3-phosphate [extracellular space] <-> H+ [cytosol] + Glycerol 3-phosphate [cytosol]
   Genes: USA300HOU_0229 or USA300HOU_0357

6. Dipeptide transport via ABC system cgly (CGLYabc)
   H2O [cytosol] + Cys-Gly [extracellular space] + ATP [cytosol] -> H+ [cytosol] + Phosphate [cytosol] + ADP [cytosol] + Cys-Gly [cytosol]
   Genes: USA300HOU_2458

7. glycine transport in via proton symport (GLYt2)
   H+ [extracellular space] + Glycine [extracellular space] <-> H+ [cytosol] + Glycine [cytosol]
   Genes: USA300HOU_1683 or SA451516_2533

8. DADNt2 (DADNt2r)
   H+ [extracellular space] + Deoxyadenosine [extracellular space] <-> H+ [cytosol] + Deoxyadenosine [cytosol]
   Genes: USA300HOU_0514

9. deoxyguanosine transport in via proton symport (DGSNt2)
   H+ [extracellular space] + Deoxyguanosine [extracellular space] <-> H+ [cytosol] + Deoxyguanosine [cytosol]
   Genes: USA300HOU_0514

10. choline transport via proton symport (CHLt2)
   H+ [extracellular space] + Choline [extracellular space] -> H+ [cytosol] + Choline [cytosol]
   Genes: USA300HOU_2610

11. L-proline reversible transport via proton symport (PROt2r)
   H+ [extracellular space] + L-Proline [extracellular space] <-> H+ [cytosol] + L-Proline [cytosol]
   Genes: USA300HOU_0567

12. thymidine transport in via sodium symport (THMDt4)
   Sodium [extracellular space] + Thymidine [extracellular space] <-> Sodium [cytosol] + Thymidine [cytosol]
   Genes: USA300HOU_0333

13. thymidine transport in via proton symport, reversible (THMDt2r)
   H+ [extracellular space] + Thymidine [extracellular space] <-> H+ [cytosol] + Thymidine [cytosol]
   Genes: USA300HOU_0514

14. Deoxycytidine ion-coupled transport (DCYTt2r)
   H+ [extracellular space] + Deoxycytidine [extracellular space] <-> H+ [cytosol] + Deoxycytidine [cytosol]
   Genes: USA300HOU_0514

15. sodium transport out via proton antiport (NAt3)
   H+ [cytosol] + Sodium [extracellular space] -> H+ [extracellular space] + Sodium [cytosol]
   Genes: (USA300HOU_0908 or USA300HOU_0647) or (USA300HOU_0648 or USA300HOU_0907) or (USA300HOU_0644 or USA300HOU_0911) or ((USA300HOU_0650 or USA300HOU_2425) and USA300HOU_2282) or (USA300HOU_0645 or USA300HOU_0910) or (USA300HOU_0650 or USA300HOU_2425) or (USA300HOU_0912 or USA300HOU_0643) or (USA300HOU_0909 or USA300HOU_0646) or (USA300HOU_0649 or USA300HOU_0906) Closed in the default model.

16. uridine transport in via sodium symport (URIt4)
   Sodium [extracellular space] + Uridine [extracellular space] -> Sodium [cytosol] + Uridine [cytosol]
   Genes: USA300HOU_0333

17. Urea transport via facilitate diffusion (UREAt)
   Urea [extracellular space] <-> Urea [cytosol]
   Genes: USA300HOU_2268

18. L-lysine reversible transport via proton symport (LYSt2r)
   H+ [extracellular space] + L-Lysine [extracellular space] -> H+ [cytosol] + L-Lysine [cytosol]
   Genes: USA300HOU_1668 or SA451516_1350

19. uridine transport in via proton symport, reversible (URIt2r)
   H+ [extracellular space] + Uridine [extracellular space] -> H+ [cytosol] + Uridine [cytosol]
   Genes: USA300HOU_0514

20. cytidine transport in via proton symport, reversible (CYTDt2r)
   H+ [extracellular space] + Cytidine [extracellular space] <-> H+ [cytosol] + Cytidine [cytosol]
   Genes: USA300HOU_0514

21. cytidine transport in via sodium symport (CYTDt4)
   Sodium [extracellular space] + Cytidine [extracellular space] <-> Cytidine [cytosol] + Sodium [cytosol]
   Genes: USA300HOU_0333

22. 2-oxoglutarate reversible transport via symport (AKGt2r)
   H+ [extracellular space] + 2-Oxoglutarate [extracellular space] <-> H+ [cytosol] + 2-Oxoglutarate [cytosol]
   Genes: USA300HOU_2696

23. Glyceraldehyde facilitated diffusion (GLYALDt)
   D-Glyceraldehyde [extracellular space] <-> D-Glyceraldehyde [cytosol]
   Genes: USA300HOU_1230

24. putrescine/ornithine antiporter (PTRCORNt7)
   Ornithine [cytosol] + Putrescine [extracellular space] <-> Ornithine [extracellular space] + Putrescine [cytosol]
   Genes: USA300HOU_1374

Genes: USA300HOU_2458, USA300HOU_0971, USA300HOU_1230, USA300HOU_0229, USA300HOU_0357, USA300HOU_1683, SA451516_2533, USA300HOU_0514, USA300HOU_2610, USA300HOU_0567, USA300HOU_0333, USA300HOU_0908, USA300HOU_0647, USA300HOU_0648, USA300HOU_0907, USA300HOU_0644, USA300HOU_0911, USA300HOU_0650, USA300HOU_2425, USA300HOU_2282, USA300HOU_0645, USA300HOU_0910, USA300HOU_0912, USA300HOU_0643, USA300HOU_0909, USA300HOU_0646, USA300HOU_0649, USA300HOU_0906, USA300HOU_2268, USA300HOU_1668, SA451516_1350, USA300HOU_1290, USA300HOU_2696, USA300HOU_1374